A KEGG organism pathway
Organism: Promicromonospora sp. MS192 (Prokaryotes > Bacteria > Actinomycetota > Promicromonospora)
Projected from a reference pathway through KEGG orthologs, so not all of it need apply to this organism.
Only part of this genome's gene assignments is listed here.

Reactions
  Glycine => L-Serine. 5,10-Methylenetetrahydrofolate + Glycine + H2O <=> Tetrahydrofolate + L-Serine (R00945, EC 2.1.2.1). Catalysed by glycine hydroxymethyltransferase: glyA (ACO229_17760).
  Glycine => Ammonia. Glycine + Tetrahydrofolate + NAD+ <=> 5,10-Methylenetetrahydrofolate + Ammonia + CO2 + NADH + H+ (R01221, EC 1.4.1.27). Catalysed by dihydrolipoyl dehydrogenase: lpdA (ACO229_00445), lpdA (ACO229_03345); glycine cleavage system T protein (aminomethyltransferase): gcvT (ACO229_21645); glycine cleavage system H protein: gcvH (ACO229_21640).
  Isocitrate => Glyoxylate. Isocitrate <=> Succinate + Glyoxylate (R00479, EC 4.1.3.1). Catalysed by isocitrate/methylisocitrate lyase: aceA (ACO229_16760).
  2-Oxoglutarate + Glyoxylate => 2-Hydroxy-3-oxoadipate. 2-Hydroxy-3-oxoadipate + CO2 <=> 2-Oxoglutarate + Glyoxylate (R00474, EC 2.2.1.5). Catalysed by multifunctional 2-oxoglutarate metabolism enzyme: ACO229_16870.
  Acetate => Acetyl-CoA. ATP + Acetate + CoA <=> AMP + Diphosphate + Acetyl-CoA (R00235, EC 6.2.1.1). Catalysed by acetyl-CoA synthetase: acs (ACO229_20210).
  4-Hydroxy-2-oxoglutarate <=> Pyruvate + Glyoxylate (R00470, EC 4.1.3.42). Catalysed by 2-dehydro-3-deoxyphosphogluconate aldolase / (4S)-4-hydroxy-2-oxoglutarate aldolase: eda (ACO229_19875).
  N-Formylderivatives => Formate. 10-Formyltetrahydrofolate + H2O <=> Formate + Tetrahydrofolate (R00944, EC 3.5.1.10). Catalysed by formyltetrahydrofolate deformylase: purU (ACO229_17780).

The pathway described above: Glyoxylate and dicarboxylate metabolism - Promicromonospora sp. MS192
KEGG pathway proz00630
Class: Metabolism > Carbohydrate metabolism

Modules complete in this genome
  Glyoxylate cycle (M00012)
